Caprolactam degradation - Bradyrhizobium sp. Ash2021
KEGG pathway braa00930
Organism: Bradyrhizobium sp. Ash2021 (Prokaryotes > Bacteria > Alphaproteobacteria > Bradyrhizobium)
The steps and any description are KEGG's general ones. This genome's genes are matched to them by orthology.
Only part of this genome's gene assignments is listed here.
Class: Metabolism > Xenobiotics biodegradation and metabolism

## Reactions
  epsilon-Caprolactone => 6-Hydroxyhexanoic acid. epsilon-Caprolactone + H2O <=> 6-Hydroxyhexanoic acid (R03751, EC 3.1.1.17). Catalysed by gluconolactonase: NL528_15435, NL528_15555, NL528_16205, NL528_35520.
  5-Carboxy-2-pentenoyl-CoA => (3S)-3-Hydroxyadipyl-CoA. 5-Carboxy-2-pentenoyl-CoA + H2O <=> (3S)-3-Hydroxyadipyl-CoA (R06942, EC 4.2.1.17). Catalysed by enoyl-CoA hydratase: NL528_16680; 3-hydroxyacyl-CoA dehydrogenase / enoyl-CoA hydratase / 3-hydroxybutyryl-CoA epimerase: NL528_04835, NL528_12465.
  (3S)-3-Hydroxyadipyl-CoA => 3-Oxoadipyl-CoA. (3S)-3-Hydroxyadipyl-CoA + NAD+ <=> 3-Oxoadipyl-CoA + NADH + H+ (R06941, EC 1.1.1.35). Catalysed by 3-hydroxyacyl-CoA dehydrogenase / enoyl-CoA hydratase / 3-hydroxybutyryl-CoA epimerase: NL528_04835, NL528_12465.
  Cyclohexyl isocyanide => N-Cyclohexylformamide. N-Cyclohexylformamide <=> Cyclohexyl isocyanide + H2O (R05771, EC 4.2.1.103). Catalysed by cyclohexyl-isocyanide hydratase: NL528_20810.
